One subsystem of E. coli iJR904 (bioasp/meneco-pp), a genome-scale metabolic model of an organism or community that the file does not name: 155 reactions.
The model file names no subsystems; reactions are grouped by the subsystem or pathway that their identifiers have in BiGG, VMH, KEGG or MetaCyc, so a group may be only a fragment of its pathway.

1. 3-hydroxycinnamate hydroxylase, EC 1.14.13.127
   3-hydroxycinnamic acid + H+ + Nicotinamide adenine dinucleotide - reduced + O2 -> 2,3-dihydroxicinnamic acid + H2O + Nicotinamide adenine dinucleotide  (cytosol)

2. 2,3-dihydroxycinnamate 1,2-dioxygenase, EC 1.13.11.16
   2,3-dihydroxicinnamic acid + O2 -> H+ + 2-hydroxy-6-ketononatrienedioate  (cytosol)

3. 2-hydroxy-6-ketononotrienedioate hydrolase, EC 3.7.1.14
   H2O + 2-hydroxy-6-ketononatrienedioate -> H+ + 2-Oxopent-4-enoate + Fumarate  (cytosol)

4. 2-oxopent-4-enoate hydratase, EC 4.2.1.80
   H2O + 2-Oxopent-4-enoate -> 4-Hydroxy-2-oxopentanoate  (cytosol)

5. 4-hydroxy-2-oxopentanoate aldolase, EC 4.1.2, 4.1.2.n4, 4.1.3.39
   4-Hydroxy-2-oxopentanoate -> Pyruvate + Acetaldehyde  (cytosol)

6. Aldehyde dehydrogenase (acetaldehyde, NAD), EC 1.2.1.3, 1.2.1.5
   Acetaldehyde + H2O + Nicotinamide adenine dinucleotide -> Acetate + 2 H+ + Nicotinamide adenine dinucleotide - reduced  (cytosol)

7. Aldehyde dehydrogenase (acetaldehyde, NADP), EC 1.2.1.-, 1.2.1.4, 1.2.1.5
   Acetaldehyde + H2O + Nicotinamide adenine dinucleotide phosphate -> Acetate + 2 H+ + Nicotinamide adenine dinucleotide phosphate - reduced  (cytosol)

8. Methylisocitrate lyase, EC 4.1.3.30
   Methylisocitrate <-> Pyruvate + Succinate  (cytosol)

9. Propanoyl-CoA: succinate CoA-transferase, EC 2.8.3.1
   Propanoyl-CoA + Succinate -> Succinyl-CoA + Propionate (n-C3:0)  (cytosol)

10. Methylmalonyl-CoA mutase
   Succinyl-CoA -> (S)-Methylmalonyl-CoA  (cytosol)

11. 3-(3-hydroxy-phenyl)propionate hydroxylase, EC 1.14.13.127
   3-(3-hydroxy-phenyl)propionate + H+ + Nicotinamide adenine dinucleotide - reduced + O2 -> H2O + Nicotinamide adenine dinucleotide + 3-(2,3-Dihydroxyphenyl)propanoate  (cytosol)

12. 2,3-dihydroxypheylpropionate 1,2-dioxygenase, EC 1.13.11.16
   3-(2,3-Dihydroxyphenyl)propanoate + O2 -> 2-Hydroxy-6-oxonona-2,4-diene-1,9-dioate + H+  (cytosol)

13. 2-hydroxy-6-ketonona-2,4-dienedioic acid hydrolase, EC 3.7.1.14
   H2O + 2-Hydroxy-6-oxonona-2,4-diene-1,9-dioate -> Succinate + H+ + 2-Oxopent-4-enoate  (cytosol)

14. Arabinose-5-phosphate isomerase, EC 5.3.1.13
   ru5p-D <-> D-Arabinose 5-phosphate  (cytosol)

15. Alpha-amylase
   1,4-alpha-D-glucan -> Maltohexaose  (cytosol)

16. Amylomaltase (maltohexaose), EC 2.4.1.25
   Maltose C12H22O11 + Maltohexaose -> glc-D + Maltoheptaose  (cytosol)

17. D-glucose O-acetyltransferase, EC 2.3.1.79
   Acetyl-CoA + glc-D <-> acglc-D + Coenzyme A  (cytosol)

18. Xylose isomerase, EC 5.3.1.5
   glc-D <-> D-Fructose  (cytosol)

19. Maltodextrin glucosidase (maltoheptaose), EC 3.2.1.20
   H2O + Maltoheptaose -> Maltohexaose + glc-D  (cytosol)

20. Maltodextrin glucosidase (maltohexaose), EC 3.2.1.20
   H2O + Maltohexaose -> glc-D + Maltopentaose  (cytosol)

21. Maltodextrin phosphorylase (maltopentaose), EC 2.4.1.1
   Maltopentaose + Phosphate <-> D-Glucose 1-phosphate + Maltotetraose  (cytosol)

22. Maltodextrin phosphorylase (maltohexaose), EC 2.4.1.1
   Maltohexaose + Phosphate <-> D-Glucose 1-phosphate + Maltopentaose  (cytosol)

23. Maltodextrin phosphorylase (maltoheptaose), EC 2.4.1.1
   Maltoheptaose + Phosphate <-> Maltohexaose + D-Glucose 1-phosphate  (cytosol)

24. UDPglucose--hexose-1-phosphate uridylyltransferase, EC 2.7.7.12
   Alpha-D-Galactose 1-phosphate + UDPglucose <-> D-Glucose 1-phosphate + UDPgalactose  (cytosol)

25. UDPglucose 4-epimerase, EC 5.1.3.2
   UDPglucose <-> UDPgalactose  (cytosol)

26. Amylomaltase (maltotetraose), EC 2.4.1.25
   Maltose C12H22O11 + Maltotetraose -> glc-D + Maltopentaose  (cytosol)

27. Maltodextrin glucosidase (maltotetraose)
   H2O + Maltotetraose -> Maltotriose C18H32O16 + glc-D  (cytosol)

28. Maltodextrin glucosidase (maltotriose), EC 3.2.1.20
   H2O + Maltotriose C18H32O16 -> glc-D + Maltose C12H22O11  (cytosol)

29. Alpha-amylase (periplasm)
   1,4-alpha-D-glucan -> Maltohexaose  (periplasm)

30. Arbutin 6-phosphate glucohydrolase, EC 3.2.1.86
   Arbutin 6-phosphate + H2O -> D-Glucose 6-phosphate + Hydroquinone  (cytosol)

31. Fructoselysine phosphate deglycase
   Fructoselysine Phosphate + H2O <-> D-Glucose 6-phosphate + lys-L  (cytosol)

32. Alpha,alpha-trehalose-phosphate synthase (UDP-forming), EC 2.4.1.15
   D-Glucose 6-phosphate + UDPglucose -> Alpha,alpha'-Trehalose 6-phosphate + H+ + UDP C9H11N2O12P2  (cytosol)

33. Trehalose-6-phosphate hydrolase, EC 3.2.1.122, 3.2.1.93
   H2O + Alpha,alpha'-Trehalose 6-phosphate -> D-Glucose 6-phosphate + glc-D  (cytosol)

34. N-acetyl-D-galactosamine 1-phosphatase (periplasm), EC 3.1.3.10
   N-Acetyl-D-galactosamine 1-phosphate + H2O -> N-Acetyl-D-galactosamine + Phosphate  (periplasm)

35. N-acetylmuramate 6-phosphate hydrolase, EC 4.2.1.126
   N-acetylmuramate 6-phosphate + H2O -> lac-D + N-Acetyl-D-glucosamine 6-phosphate  (cytosol)

36. N-acetylglucosamine-6-phosphate deacetylase, EC 3.5.1.25
   N-Acetyl-D-glucosamine 6-phosphate + H2O -> Acetate + D-Glucosamine 6-phosphate  (cytosol)

37. Glucosamine-6-phosphate deaminase, EC 3.5.99.6
   D-Glucosamine 6-phosphate + H2O -> Ammonium + D-Fructose 6-phosphate  (cytosol)

38. Allulose 6-phosphate epimerase, EC 5.1.3, 5.1.3.-
   Allulose 6-phosphate <-> D-Fructose 6-phosphate  (cytosol)

39. D-fructose 6-phosphate phosphatase
   D-Fructose 6-phosphate + H2O -> Phosphate + D-Fructose  (cytosol)

40. Mannitol-1-phosphate 5-dehydrogenase, EC 1.1.1.17
   D-Mannitol 1-phosphate + Nicotinamide adenine dinucleotide <-> H+ + D-Fructose 6-phosphate + Nicotinamide adenine dinucleotide - reduced  (cytosol)

41. Sorbitol-6-phosphate dehydrogenase, EC 1.1.1.140
   Nicotinamide adenine dinucleotide + D-Sorbitol 6-phosphate <-> H+ + D-Fructose 6-phosphate + Nicotinamide adenine dinucleotide - reduced  (cytosol)

42. N-acetylmannosamine 6-phosphate epimerase, EC 5.1.3.9
   N-Acetyl-D-mannosamine 6-phosphate <-> N-Acetyl-D-glucosamine 6-phosphate  (cytosol)

43. Adenosine hydrolase, EC 3.2.2.1, 3.2.2.7, 3.2.2.8
   Adenosine + H2O -> rib-D + Adenine  (cytosol)

44. Ribokinase, EC 2.7.1.15
   ATP C10H12N5O13P3 + rib-D -> ADP C10H12N5O10P2 + H+ + Alpha-D-Ribose 5-phosphate  (cytosol)

45. Ribose 5-phosphate phosphatase
   H2O + Alpha-D-Ribose 5-phosphate -> rib-D + Phosphate  (cytosol)

46. Aldehyde dehydrogenase (phenylacetaldehyde, NAD), EC 1.2.1.39, 1.2.1.5
   H2O + Nicotinamide adenine dinucleotide + Phenylacetaldehyde <-> 2 H+ + Phenylacetic acid + Nicotinamide adenine dinucleotide - reduced  (cytosol)

47. Phenylacetate-CoA ligase, EC 6.2.1.30
   ATP C10H12N5O13P3 + Coenzyme A + Phenylacetic acid -> Diphosphate + AMP C10H12N5O7P + Phenylacetyl-CoA  (cytosol)

48. Ring 1,2-phenylacetyl-CoA epoxidase (NADPH)
   H+ + Nicotinamide adenine dinucleotide phosphate - reduced + O2 + Phenylacetyl-CoA -> Nicotinamide adenine dinucleotide phosphate + H2O + Ring 1,2-epoxyphenylacetyl-CoA  (cytosol)

49. Ring 1,2-epoxyphenylacetyl-CoA isomerase (oxepin-CoA forming)
   Ring 1,2-epoxyphenylacetyl-CoA <-> 2-oxepin-2(3H)-ylideneacetyl-CoA  (cytosol)

50. Oxepin-CoA hydrolase/ 3-oxo-5,6-dehydrosuberyl-CoA semialdehyde dehydrogenase (NADP+)
   2-oxepin-2(3H)-ylideneacetyl-CoA + 2 H2O + Nicotinamide adenine dinucleotide phosphate -> 2 H+ + Nicotinamide adenine dinucleotide phosphate - reduced + 3-oxo-5,6-dehydrosuberyl-CoA  (cytosol)

51. 3-oxo-5,6-dehydrosuberyl-CoA thiolase, EC 2.3.1.223
   3-oxo-5,6-dehydrosuberyl-CoA + Coenzyme A -> 2,3-dehydroadipyl-CoA + Acetyl-CoA  (cytosol)

52. 2,3-dehydroadipyl-CoA hydratase, EC 4.2.1.17
   2,3-dehydroadipyl-CoA + H2O <-> (3S)-3-Hydroxyadipyl-CoA  (cytosol)

53. 3-hydroxyadipyl-CoA dehydrogenase (NAD+), EC 1.1.1.157, 1.1.1.35
   (3S)-3-Hydroxyadipyl-CoA + Nicotinamide adenine dinucleotide <-> H+ + 3-Oxoadipyl-CoA + Nicotinamide adenine dinucleotide - reduced  (cytosol)

54. Acetyl-CoA:acetoacetyl-CoA transferase, EC 2.8.3.8, 2.8.3.9
   Acetoacetate + Acetyl-CoA -> Acetate + Acetoacetyl-CoA  (cytosol)

55. Acetyl-CoA:butyrate-CoA transferase, EC 2.8.3.8
   Acetyl-CoA + Butyrate (n-C4:0) -> Acetate + Butanoyl-CoA  (cytosol)

56. Acetyl-CoA:hexanoate-CoA transferase, EC 2.8.3.8
   Acetyl-CoA + Hexanoate (n-C6:0) -> Acetate + Hexanoyl-CoA (n-C6:0CoA)  (cytosol)

57. Aldehyde dehydrogenase (propanal, NADP)
   H2O + Nicotinamide adenine dinucleotide phosphate + Propanal -> 2 H+ + Nicotinamide adenine dinucleotide phosphate - reduced + Propionate (n-C3:0)  (cytosol)

58. Aldehyde dehydrogenase (butanal, NAD)
   Butanal C4H8O + H2O + Nicotinamide adenine dinucleotide -> Butyrate (n-C4:0) + 2 H+ + Nicotinamide adenine dinucleotide - reduced  (cytosol)

59. Allose kinase, EC 2.7.1.55
   all-D + ATP C10H12N5O13P3 -> ADP C10H12N5O10P2 + H+ + D-Allose 6-phosphate  (cytosol)

60. Allose 6-phosphate isomerase, EC 5.3.1.6
   D-Allose 6-phosphate <-> Allulose 6-phosphate  (cytosol)

61. Allantoate amidohydrolase, EC 3.5.3.9
   Allantoate + 2 H+ + 2 H2O -> (-)-Ureidoglycolate + CO2 + 2 Ammonium  (cytosol)

62. Ureidoglycolate dehydrogenase, EC 1.1.1.154, 1.1.1.350
   Nicotinamide adenine dinucleotide + (-)-Ureidoglycolate -> H+ + Oxalureate + Nicotinamide adenine dinucleotide - reduced  (cytosol)

63. Altronate hydrolase, EC 4.2.1.7
   D-Altronate -> 2-Dehydro-3-deoxy-D-gluconate + H2O  (cytosol)

64. 2-dehydro-3-deoxygluconokinase, EC 2.7.1.178, 2.7.1.45
   2-Dehydro-3-deoxy-D-gluconate + ATP C10H12N5O13P3 -> ADP C10H12N5O10P2 + 2-Dehydro-3-deoxy-D-gluconate 6-phosphate + H+  (cytosol)

65. N-acetyl-D-mannosamine kinase, EC 2.7.1.60
   N-Acetyl-D-mannosamine + ATP C10H12N5O13P3 -> ADP C10H12N5O10P2 + H+ + N-Acetyl-D-mannosamine 6-phosphate  (cytosol)

66. L-arabinose isomerase, EC 5.3.1.4, 5.3.1.5
   arab-L <-> rbl-L  (cytosol)

67. Cinnamate dioxygenase, EC 1.14.12.19
   Trans-Cinnamate + H+ + Nicotinamide adenine dinucleotide - reduced + O2 -> Nicotinamide adenine dinucleotide + Cis-3-(3-carboxyethenyl)-3,5-cyclohexadiene-1,2-diol  (cytosol)

68. 2,3-dihydroxycinnamate dehydrogenase, EC 1.3.1.87
   Cis-3-(3-carboxyethenyl)-3,5-cyclohexadiene-1,2-diol + Nicotinamide adenine dinucleotide -> H+ + 2,3-dihydroxicinnamic acid + Nicotinamide adenine dinucleotide - reduced  (cytosol)

69. 2,3-diaminopropionate amonnia lyase, EC 4.3.1.15
   2,3-diaminopropionate + H2O -> Pyruvate + 2 Ammonium  (cytosol)

70. Diacetylchitobiose-6-phosphate hydrolase
   Diacetylchitobiose-6-phosphate + H2O -> N-Acetyl-D-glucosamine + N-Acetyl-D-glucosamine 6-phosphate  (cytosol)

71. Dihydropteridine reductase, EC 1.5.1.34
   6,7-Dihydropteridine + 3 H+ + Nicotinamide adenine dinucleotide phosphate - reduced <-> 5,6,7,8-tetrahydropteridine + Nicotinamide adenine dinucleotide phosphate  (cytosol)

72. Dihydropteridine reductase (NADH), EC 1.5.1.34
   6,7-Dihydropteridine + 3 H+ + Nicotinamide adenine dinucleotide - reduced <-> 5,6,7,8-tetrahydropteridine + Nicotinamide adenine dinucleotide  (cytosol)

73. 2,5-diketo-D-gluconate reductase
   2,5-diketo-D-gluconate + H+ + Nicotinamide adenine dinucleotide phosphate - reduced -> Nicotinamide adenine dinucleotide phosphate + 2-Dehydro-L-gulonate  (cytosol)

74. 2-Dehydro-L-gulonate reductase to gluconate (NADH)
   2-Dehydro-L-gulonate + H+ + Nicotinamide adenine dinucleotide - reduced -> D-Gluconate + Nicotinamide adenine dinucleotide  (cytosol)

75. 5-dehydro-D-gluconate reductase, EC 1.1.1, 1.1.1.69
   5-Dehydro-D-gluconate + H+ + Nicotinamide adenine dinucleotide phosphate - reduced <-> Nicotinamide adenine dinucleotide phosphate + D-Gluconate  (cytosol)

76. Gluconokinase, EC 2.7.1.12
   ATP C10H12N5O13P3 + D-Gluconate -> ADP C10H12N5O10P2 + H+ + 6-Phospho-D-gluconate  (cytosol)

77. 2-Dehydro-L-gulonate reductase to gluconate (NADPH)
   2-Dehydro-L-gulonate + H+ + Nicotinamide adenine dinucleotide phosphate - reduced -> Nicotinamide adenine dinucleotide phosphate + D-Gluconate  (cytosol)

78. 2-dehydro-L-gulonate reductase (NADH)
   2-Dehydro-L-gulonate + H+ + Nicotinamide adenine dinucleotide - reduced -> idon-L + Nicotinamide adenine dinucleotide  (cytosol)

79. 2-dehydro-L-gulonate reductase (NADPH)
   2-Dehydro-L-gulonate + H+ + Nicotinamide adenine dinucleotide phosphate - reduced -> Nicotinamide adenine dinucleotide phosphate + idon-L  (cytosol)

80. 2,5-diketo-D-gluconate reductase (NADH)
   2,5-diketo-D-gluconate + H+ + Nicotinamide adenine dinucleotide - reduced -> 5-Dehydro-D-gluconate + Nicotinamide adenine dinucleotide  (cytosol)

81. L-indonate 5-dehydrogenase (NADP), EC 1.1.1.264
   5-Dehydro-D-gluconate + H+ + Nicotinamide adenine dinucleotide phosphate - reduced -> Nicotinamide adenine dinucleotide phosphate + idon-L  (cytosol)

82. 2,3 dioxo-L-gulonate reductase, EC 1.1.1.130
   2,3-Dioxo-L-gulonate + H+ + Nicotinamide adenine dinucleotide - reduced -> 3-Dehydro-L-gulonate + Nicotinamide adenine dinucleotide  (cytosol)

83. 3-keto-L-gulonate kinase, EC 2.7.1.53
   3-Dehydro-L-gulonate + ATP C10H12N5O13P3 -> ADP C10H12N5O10P2 + H+ + 3-keto-L-gulonate-6-phosphate  (cytosol)

84. 3-keto-L-gulonate 6-phosphate decarboxylase, EC 4.1.1.85
   3-keto-L-gulonate-6-phosphate + H+ -> CO2 + xu5p-L  (cytosol)

85. L-xylulose 5-phosphate 3-epimerase, EC 5.-.-.-, 5.1.3.22
   xu5p-L -> ru5p-L  (cytosol)

86. L-ribulose-phosphate 4-epimerase, EC 5.1.3.4
   ru5p-L <-> xu5p-D  (cytosol)

87. D(-)-tartrate dehydratase, EC 4.2.1.81
   tartr-D -> H2O + Oxaloacetate  (cytosol)

88. 2-methylcitrate synthase, EC 2.3.3.5
   H2O + Oxaloacetate + Propanoyl-CoA -> H+ + 2-Methylcitrate + Coenzyme A  (cytosol)

89. 2-methylcitrate dehydratase, EC 4.2.1.79
   2-Methylcitrate -> H2O + Cis-2-Methylaconitate  (cytosol)

90. 2-methylisocitrate dehydratase, EC 4.2.1.99
   Cis-2-Methylaconitate + H2O <-> Methylisocitrate  (cytosol)

91. L-fucose isomerase, EC 5.3.1.3
   fuc-L <-> fcl-L  (cytosol)

92. L-fuculokinase, EC 2.7.1.51
   ATP C10H12N5O13P3 + fcl-L -> ADP C10H12N5O10P2 + H+ + L-Fuculose 1-phosphate  (cytosol)

93. Beta-fructofuranosidase, EC 3.2.1.26
   H2O + Sucrose 6-phosphate -> D-Glucose 6-phosphate + D-Fructose  (cytosol)

94. Fructoselysine 3-epimerase
   Psicoselysine <-> Fructoselysine  (cytosol)

95. Fructoselysine Kinase
   ATP C10H12N5O13P3 + Fructoselysine -> ADP C10H12N5O10P2 + H+ + Fructoselysine Phosphate  (cytosol)

96. Glycerol 2-phosphate phosphatase (periplasmic), EC 3.1.3.19
   Glycerol 2-phosphate + H2O -> Phosphate + Glycerol  (periplasm)

97. Glycerol-3-phosphate dehydrogenase (NADP), EC 1.1.1.94
   Glycerol 3-phosphate + Nicotinamide adenine dinucleotide phosphate <-> H+ + Nicotinamide adenine dinucleotide phosphate - reduced + Dihydroxyacetone phosphate  (cytosol)

98. Rhamnulose-1-phosphate aldolase, EC 4.1.2.19
   L-Rhamnulose 1-phosphate <-> lald-L + Dihydroxyacetone phosphate  (cytosol)

99. Tagatose-bisphosphate aldolase, EC 4.1.2.40
   tagdp-D <-> Glyceraldehyde 3-phosphate + Dihydroxyacetone phosphate  (cytosol)

100. Lacaldehyde reductase (S-propane-1,2-diol forming), EC 1.1.1.77
   H+ + lald-L + Nicotinamide adenine dinucleotide - reduced <-> (S)-Propane-1,2-diol + Nicotinamide adenine dinucleotide  (cytosol)

101. Glycerol-3-phosphatase, EC 3.1.3.2, 3.1.3.21
   Glycerol 3-phosphate + H2O -> Phosphate + Glycerol  (cytosol)

102. Glycerol dehydrogenase, EC 1.1.1.6
   Glycerol + Nicotinamide adenine dinucleotide -> H+ + Dihydroxyacetone + Nicotinamide adenine dinucleotide - reduced  (cytosol)

103. Dihydroxyacetone phosphotransferase, EC 2.7.1.121
   Dihydroxyacetone + Phosphoenolpyruvate -> Pyruvate + Dihydroxyacetone phosphate  (cytosol)

104. Galactarate dehydratase, EC 4.2.1.42
   galct-D -> H2O + 5-Dehydro-4-deoxy-D-glucarate  (cytosol)

105. 5-dehydro-4-deoxyglucarate aldolase, EC 4.1.2.20
   5-Dehydro-4-deoxy-D-glucarate -> Pyruvate + 2-Hydroxy-3-oxopropanoate  (cytosol)

106. Hydroxypyruvate isomerase, EC 5.3.1.22
   Hydroxypyruvate <-> 2-Hydroxy-3-oxopropanoate  (cytosol)

107. Tartronate semialdehyde reductase, EC 1.1.1, 1.1.1.60
   2-Hydroxy-3-oxopropanoate + H+ + Nicotinamide adenine dinucleotide - reduced <-> Nicotinamide adenine dinucleotide + (R)-Glycerate  (cytosol)

108. L-galactonate oxidoreductase, EC 1.1.1.
   galctn-L + Nicotinamide adenine dinucleotide -> H+ + D-Tagaturonate + Nicotinamide adenine dinucleotide - reduced  (cytosol)

109. Glucuronate isomerase (D-galacturonate), EC 5.3.1.12
   D-Galacturonate <-> D-Tagaturonate  (cytosol)

110. Tagaturonate reductase, EC 1.1.1.58
   D-Altronate + Nicotinamide adenine dinucleotide <-> H+ + D-Tagaturonate + Nicotinamide adenine dinucleotide - reduced  (cytosol)

111. Galactonate dehydratase, EC 4.2.1.140, 4.2.1.6
   galctn-D -> 2-Dehydro-3-deoxy-D-galactonate + H2O  (cytosol)

112. Aldose-1-epimerase, EC 5.1.3.3
   gal-bD -> D-Galactose  (periplasm)

113. A-galactosidase (melibiose), EC 3.2.1.22
   H2O + Melibiose C12H22O11 -> D-Galactose + glc-D  (cytosol)

114. Galactokinase, EC 2.7.1.6
   ATP C10H12N5O13P3 + D-Galactose <-> ADP C10H12N5O10P2 + H+ + Alpha-D-Galactose 1-phosphate  (cytosol)

115. Galactitol-1-phosphate dehydrogenase, EC 1.1.1.251, 1.1.1.
   Galactitol 1-phosphate + Nicotinamide adenine dinucleotide <-> H+ + tag6p-D + Nicotinamide adenine dinucleotide - reduced  (cytosol)

116. Phosphofructokinase, EC 2.7.1.11, 2.7.1.144, 2.7.1.56
   ATP C10H12N5O13P3 + tag6p-D -> tagdp-D + ADP C10H12N5O10P2 + H+  (cytosol)

117. Glycolate oxidase
   2-Demethylmenaquinone 8 + Glycolate C2H3O3 -> 2-Demethylmenaquinol 8 + Glyoxylate  (cytosol)

118. Glucuronate isomerase (D-glucuronate), EC 5.3.1.12
   D-Glucuronate <-> D-Fructuronate  (cytosol)

119. Mannonate oxidoreductase, EC 1.1.1.57
   D-Mannonate + Nicotinamide adenine dinucleotide <-> H+ + D-Fructuronate + Nicotinamide adenine dinucleotide - reduced  (cytosol)

120. B-galactosidase, EC 3.2.1.108, 3.2.1.23
   H2O + Lactose C12H22O11 -> D-Galactose + glc-D  (cytosol)

121. B-galactosidase, EC 3.2.1.108, 3.2.1.23
   H2O + Lactose C12H22O11 -> glc-D + D-Galactose  (periplasm)

122. Lyxose isomerase, EC 5.3.1.-
   lyx-L -> xylu-L  (cytosol)

123. L-xylulokinase, EC 2.7.1.53
   ATP C10H12N5O13P3 + xylu-L -> ADP C10H12N5O10P2 + H+ + xu5p-L  (cytosol)

124. Malate decarboxylating oxidoreductase (decarboxylating), EC 1.1.1.83
   mal-D + Nicotinamide adenine dinucleotide -> Pyruvate + CO2 + Nicotinamide adenine dinucleotide - reduced  (cytosol)

125. D-mannonate hydrolyase, EC 4.2.1.8
   D-Mannonate -> 2-Dehydro-3-deoxy-D-gluconate + H2O  (cytosol)

126. 2-Oxobutanoate formate lyase, EC 2.3.1, 2.3.1.54
   2-Oxobutanoate + Coenzyme A -> Propanoyl-CoA + Formate  (cytosol)

127. Oxalyl-CoA decarboxylase, EC 4.1.1.8
   H+ + Oxalyl-CoA -> CO2 + Formyl-CoA(4-)  (cytosol)

128. Phytase (periplasm)
   6 H2O + Myo-Inositol hexakisphosphate -> 6 Phosphate + Myo-Inositol  (periplasm)

129. Phosphomannomutase, EC 5.4.2.8
   D-Mannose 1-phosphate <-> D-Mannose 6-phosphate  (cytosol)

130. Mannose 6-phosphate phosphatase
   H2O + D-Mannose 6-phosphate -> Phosphate + D-Mannose  (cytosol)

131. Hexokinase (D-mannose:ATP), EC 2.7.1.1, 2.7.1.7
   ATP C10H12N5O13P3 + D-Mannose -> ADP C10H12N5O10P2 + H+ + D-Mannose 6-phosphate  (cytosol)

132. Phosphopentomutase 2 (deoxyribose), EC 5.4.2.7
   2-Deoxy-D-ribose 1-phosphate <-> 2-Deoxy-D-ribose 5-phosphate  (cytosol)

133. Deoxyribose-phosphate aldolase, EC 4.1.2.4
   2-Deoxy-D-ribose 5-phosphate -> Acetaldehyde + Glyceraldehyde 3-phosphate  (cytosol)

134. Phenylpropanoate Dioxygenase, EC 1.14.12.19
   H+ + Nicotinamide adenine dinucleotide - reduced + O2 + Phenylpropanoate -> Cis-3-(3-carboxyethyl)-3,5-cyclohexadiene-1,2-diol + Nicotinamide adenine dinucleotide  (cytosol)

135. Ribose 1-phosphokinase
   ATP C10H12N5O13P3 + Alpha-D-Ribose 1-phosphate -> ADP C10H12N5O10P2 + H+ + D-Ribose 1,5-bisphosphate  (cytosol)

136. Ribose-1,5-bisphosphokinase, EC 2.7.4.23
   ATP C10H12N5O13P3 + D-Ribose 1,5-bisphosphate -> ADP C10H12N5O10P2 + 5-Phospho-alpha-D-ribose 1-diphosphate  (cytosol)

137. Ribose 5-phosphate phosphatase
   H2O + Alpha-D-Ribose 5-phosphate -> Phosphate + rib-D  (periplasm)

138. L-rhamnose isomerase, EC 5.3.1.14
   L-Rhamnose <-> L-Rhamnulose  (cytosol)

139. Rhamnulokinase, EC 2.7.1.5
   ATP C10H12N5O13P3 + L-Rhamnulose -> ADP C10H12N5O10P2 + H+ + L-Rhamnulose 1-phosphate  (cytosol)

140. L(+)-tartrate dehydratase, EC 4.2.1.32
   tartr-L -> H2O + Oxaloacetate  (cytosol)

141. Taurine dioxygenase, EC 1.14.11.17
   2-Oxoglutarate + O2 + Taurine C2H7NO3S -> Sulfite + CO2 + Succinate + H+ + Aminoacetaldehyde  (cytosol)

142. Alpha,alpha-trehalase (periplasm), EC 3.2.1.28
   H2O + Trehalose -> 2 glc-D  (periplasm)

143. UDP-N-acetyl-D-glucosamine pyrophosphohydrolase (periplasm), EC 3.6.1.45
   H2O + UDP-N-acetyl-D-glucosamine -> UMP C9H11N2O9P + N-Acetyl-D-glucosamine 1-phosphate + 2 H+  (periplasm)

144. N-acetyl-D-glucosamine 1-phosphatase (periplasm), EC 3.1.3.10
   N-Acetyl-D-glucosamine 1-phosphate + H2O -> Phosphate + N-Acetyl-D-glucosamine  (periplasm)

145. UDPgalactose pyrophosphohydrolase, EC 3.6.1.45
   H2O + UDPgalactose -> UMP C9H11N2O9P + Alpha-D-Galactose 1-phosphate + 2 H+  (periplasm)

146. D-galactose 1-phosphatase, EC 3.1.3.94
   Alpha-D-Galactose 1-phosphate + H2O -> Phosphate + D-Galactose  (periplasm)

147. UDP-D-glucuronate pyrophosphohydrolase (periplasm)
   H2O + UDP-D-glucuronate -> UMP C9H11N2O9P + D-Glucuronate 1-phosphate + 2 H+  (periplasm)

148. Glucuronate 1-phosphate phosphatase (periplasm)
   D-Glucuronate 1-phosphate + H2O -> D-Glucuronate + Phosphate  (periplasm)

149. Uridine hydrolase, EC 3.2.2.3
   H2O + Uridine -> rib-D + Uracil  (cytosol)

150. Xylose isomerase, EC 5.3.1.5
   xyl-D <-> xylu-D  (cytosol)

151. Xylulokinase, EC 2.7.1.17
   ATP C10H12N5O13P3 + xylu-D -> ADP C10H12N5O10P2 + H+ + xu5p-D  (cytosol)

152. Gamma-glutamyl-gamma aminobutyric acid dehydrogenase, EC 1.2.1.-
   Gamma-glutamyl-gamma-butyraldehyde + H2O + Nicotinamide adenine dinucleotide phosphate <-> 2 H+ + Nicotinamide adenine dinucleotide phosphate - reduced + Gamma-glutamyl-gamma aminobutyric acid  (cytosol)

153. Gamma-glutamyl-gamma-aminobutyric acid hydrolase, EC 3.5.1.94
   Gamma-glutamyl-gamma aminobutyric acid + H2O -> glu-L + 4-Aminobutanoate  (cytosol)

154. Gamma glutamyl putrescine synthase, EC 6.3.1.11
   ATP C10H12N5O13P3 + glu-L + Putrescine -> ADP C10H12N5O10P2 + H+ + Gamma-glutamyl-putrescine + Phosphate  (cytosol)

155. Gamma glutamyl putrescine oxidase
   Gamma-glutamyl-putrescine + H2O + O2 -> Hydrogen peroxide + Ammonium + Gamma-glutamyl-gamma-butyraldehyde  (cytosol)

Subsystem: Alternate Carbon Metabolism